Reactions with no subsystem in Lacticaseibacillus rhamnosus (part 2 of 2)
Subsystem of Lactobacillus rhamnosus strain 944_LRHA (Tjmoutinho/Lactobacillus), a genome-scale metabolic model of Lacticaseibacillus rhamnosus. It holds 297 reactions and 216 genes.

154. diacylglycerol kinase (n-C14:1), EC 2.7.1.107
   ATP + 1,2-Diacyl-sn-glycerol ditetradec-7-enoyl ⇌ ADP + 1,2-ditetradec-7-enoyl-sn-glycerol 3-phosphate  (cytosol)
   Genes: 47715__SBML_DOTuSBML_DOT__peg_._1610

155. CDP-diacylglycerol synthetase (n-C14:1), EC 2.7.7.41
   CTP + 1,2-ditetradec-7-enoyl-sn-glycerol 3-phosphate ⇌ PPi + H+ + CDP-1,2-ditetradec-7-enoylglycerol  (cytosol)
   Genes: 47715__SBML_DOTuSBML_DOT__peg_._673

156. O3-acetyl-L-serine:thiosulfate 2-amino-2-carboxyethyltransferase (reducing, L-cysteine-forming), EC 2.5.1.47, 2.5.1.49
   H2S2O3 + O-Acetyl-L-serine + trdrd → Acetate + H+ + Sulfite + L-Cysteine + trdox  (cytosol)
   Genes: 47715__SBML_DOTuSBML_DOT__peg_._1855

157. citrate oxaloacetate-lyase (forming acetate from the pro-S carboxymethyl group of citrate), EC 4.1.3.6
   Citrate ⇌ Acetate + Oxaloacetate  (cytosol)
   Genes: 47715__SBML_DOTuSBML_DOT__peg_._1686 or 47715__SBML_DOTuSBML_DOT__peg_._1685 or 47715__SBML_DOTuSBML_DOT__peg_._1687

158. NADH dehydrogenase (menaquinone-8 & 0 protons), EC 1.6.5.3
   NADH + H+ + Menaquinone 8 → NAD + Menaquinol 8  (cytosol)
   Genes: 47715__SBML_DOTuSBML_DOT__peg_._2172

159. quinone reductase, EC 1.6.5.2, 1.6.5.3
   NADH + H+ + 2-Demethylmenaquinone 8 → NAD + 2-Demethylmenaquinol 8  (cytosol)
   Genes: 47715__SBML_DOTuSBML_DOT__peg_._2172

160. rxn02687, EC 1.1.1.379, 1.2.1.-
   NAD + (R)-Mandelate ⇌ NADH + H+ + Benzoylformate  (cytosol)
   Genes: 47715__SBML_DOTuSBML_DOT__peg_._2523

161. 4-methyl-pentanoyl-ACP:malonyl-[acyl-carrier-protein] C-acyltransferase (decarboxylating), EC 2.3.1.0
   Malonyl-acyl-carrierprotein- + 4-methyl-pentanoyl-ACP → CO2 + ACP + 6-methyl-3-oxo-heptanoyl-ACP  (cytosol)
   Genes: 47715__SBML_DOTuSBML_DOT__peg_._1241 and 47715__SBML_DOTuSBML_DOT__peg_._1246

162. ATP:sedoheptulose 1-phosphotransferase, EC 2.7.1.3
   ATP + Volemulose ⇌ ADP + Sedoheptulose 1-phosphate  (cytosol)
   Genes: 47715__SBML_DOTuSBML_DOT__peg_._2660

163. reduced-riboflavin:NAD+ oxidoreductase, EC 1.5.1.30, 1.5.1.41
   NADH + 2 H+ + Riboflavin ⇌ NAD + Reduced riboflavin  (cytosol)
   Genes: 47715__SBML_DOTuSBML_DOT__peg_._700

164. 2-Acetolactate carboxy-lyase, EC 4.1.1.5
   H+ + ALCTT → CO2 + ACTN  (cytosol)
   Genes: 47715__SBML_DOTuSBML_DOT__peg_._1667

165. NAD kinase (dTTP), EC 2.7.1.23
   NAD + TTP ⇌ NADP + H+ + dTDP  (cytosol)
   Genes: 47715__SBML_DOTuSBML_DOT__peg_._2751

166. methionyl aminopeptidase
   H2O + gly-pro-L → Glycine + L-Proline  (cytosol)
   Genes: 47715__SBML_DOTuSBML_DOT__peg_._2452 or (47715__SBML_DOTuSBML_DOT__peg_._704 or 47715__SBML_DOTuSBML_DOT__peg_._87)

167. FACOAL150(anteiso), EC 6.2.1.3
   ATP + CoA + fa4 → PPi + AMP + fa4coa  (cytosol)
   Genes: 47715__SBML_DOTuSBML_DOT__peg_._2438

168. lactate oxidation, EC 1.1.2.3
   L-Lactate + Ubiquinone-8 → Pyruvate + Ubiquinol-8  (cytosol)
   Genes: 47715__SBML_DOTuSBML_DOT__peg_._1441 or 47715__SBML_DOTuSBML_DOT__peg_._1449 or 47715__SBML_DOTuSBML_DOT__peg_._1881 or 47715__SBML_DOTuSBML_DOT__peg_._687

169. 2-Acetolactate pyruvate-lyase (carboxylating), EC 2.2.1.6
   TPP + ALCTT ⇌ Pyruvate + 2-Hydroxyethyl-ThPP  (cytosol)
   Genes: 47715__SBML_DOTuSBML_DOT__peg_._1668

170. 6-methyl-heptanoyl-ACP:malonyl-[acyl-carrier-protein] C-acyltransferase (decarboxylating), EC 2.3.1.0
   Malonyl-acyl-carrierprotein- + 6-methyl-heptanoyl-ACP → CO2 + ACP + 8-methyl-3-oxo-nonanoyl-ACP  (cytosol)
   Genes: 47715__SBML_DOTuSBML_DOT__peg_._1241 and 47715__SBML_DOTuSBML_DOT__peg_._1246

171. isopentadecanoyl-Diacylglycerol kinase, EC 2.7.1.107
   ATP + 1,2-Diisopentadecanoyl-sn-glycerol ⇌ ADP + 1,2-diisopentadecanoyl-sn-glycerol 3-phosphate  (cytosol)
   Genes: 47715__SBML_DOTuSBML_DOT__peg_._1610

172. isopentadecanoyl-phosphatidate cytidylyltransferase, EC 2.7.7.41
   CTP + 1,2-diisopentadecanoyl-sn-glycerol 3-phosphate ⇌ PPi + H+ + CDP-1,2-diisopentadecanoylglycerol  (cytosol)
   Genes: 47715__SBML_DOTuSBML_DOT__peg_._673

173. Biuret amidohydrolase, EC 3.5.1.84
   H2O + H+ + Biuret ⇌ CO2 + NH3 + Urea  (cytosol)
   Genes: 47715__SBML_DOTuSBML_DOT__peg_._1434

174. D-ribose aldose-ketose-isomerase, EC 5.3.1.20
   D-Ribose ⇌ D-Ribulose  (cytosol)
   Genes: 47715__SBML_DOTuSBML_DOT__peg_._1403

175. diacylglycerol kinase (n-C18:1), EC 2.7.1.107
   ATP + 1,2-Diacyl-sn-glycerol dioctadec-11-enoyl ⇌ ADP + 1,2-dioctadec-11-enoyl-sn-glycerol 3-phosphate  (cytosol)
   Genes: 47715__SBML_DOTuSBML_DOT__peg_._1610

176. CDP-diacylglycerol synthetase (n-C18:1), EC 2.7.7.41
   CTP + 1,2-dioctadec-11-enoyl-sn-glycerol 3-phosphate ⇌ PPi + H+ + CDP-1,2-dioctadec-11-enoylglycerol  (cytosol)
   Genes: 47715__SBML_DOTuSBML_DOT__peg_._673

177. diacylglycerol kinase (n-C16:0), EC 2.7.1.107
   ATP + 1,2-Diacyl-sn-glycerol dihexadecanoyl ⇌ ADP + 1,2-dihexadecanoyl-sn-glycerol 3-phosphate  (cytosol)
   Genes: 47715__SBML_DOTuSBML_DOT__peg_._1610

178. CDP-diacylglycerol synthetase (n-C16:0), EC 2.7.7.41
   CTP + 1,2-dihexadecanoyl-sn-glycerol 3-phosphate ⇌ PPi + H+ + CDP-1,2-dihexadecanoylglycerol  (cytosol)
   Genes: 47715__SBML_DOTuSBML_DOT__peg_._673

179. isopentadecanoyl-lipoteichoic acid synthesis (n=24), unlinked, D-alanine substituted
   24 ATP + 24 D-Alanine + Isopentadecanoyllipoteichoic acid (n=24), linked, unsubstituted → 24 PPi + 24 AMP + 48 H+ + Isopentadecanoyllipoteichoic acid (n=24), linked, D-alanine substituted  (cytosol)
   Genes: 47715__SBML_DOTuSBML_DOT__peg_._883

180. Undecaprenyl-diphospho-N-acetylmuramoyl-(N-acetylglucosamine)-, EC 6.3.1.2
   ATP + NH3 + Undecaprenyl-diphospho-N-acetylmuramoyl-(N-acetylglucosamine)-L-alanyl-D-glutamyl-L-lysyl-D-alanyl-D-alanine → ADP + Phosphate + H+ + Undecaprenyl-diphospho-N-acetylmuramoyl-(N-acetylglucosamine)-L-alanyl-D-glutaminyl-L-lysyl-D-alanyl-D-alanine  (cytosol)
   Genes: 47715__SBML_DOTuSBML_DOT__peg_._713

181. guanylate kinase (GMP:dATP)
   H+ + dATP + GMP ⇌ GDP + dADP  (cytosol)
   Genes: 47715__SBML_DOTuSBML_DOT__peg_._513

182. rxn03282, EC 1.1.1.1
   NAD + 5beta-Cholestane-3alpha,7alpha,26-triol ⇌ NADH + H+ + 3alpha,7alpha-Dihydroxy-5beta-cholestan-26-al  (cytosol)
   Genes: 47715__SBML_DOTuSBML_DOT__peg_._786 or 47715__SBML_DOTuSBML_DOT__peg_._961

183. Isomaltose 6-alpha-D-glucanohydrolase, EC 3.2.1.10
   H2O + Brachiose → 2 D-Glucose  (cytosol)
   Genes: 47715__SBML_DOTuSBML_DOT__peg_._1750 or 47715__SBML_DOTuSBML_DOT__peg_._587 or 47715__SBML_DOTuSBML_DOT__peg_._958

184. RNA transcription
   → RNA transcription  (cytosol)
   Genes: 47715__SBML_DOTuSBML_DOT__peg_._1128 and 47715__SBML_DOTuSBML_DOT__peg_._1363 and 47715__SBML_DOTuSBML_DOT__peg_._1598 and 47715__SBML_DOTuSBML_DOT__peg_._2093 and 47715__SBML_DOTuSBML_DOT__peg_._2785 and 47715__SBML_DOTuSBML_DOT__peg_._2786 and 47715__SBML_DOTuSBML_DOT__peg_._456 and 47715__SBML_DOTuSBML_DOT__peg_._457 and 47715__SBML_DOTuSBML_DOT__peg_._491

185. N-Methylhexanamide amidohydrolase, EC 3.5.1.39
   H2O + N-Methylhexanamide ⇌ Methanamine + Hexanoate  (cytosol)
   Genes: 47715__SBML_DOTuSBML_DOT__peg_._2774

186. ATP:[protein]-L-tyrosine O-phosphotransferase (receptor-type), EC 2.7.10.1, 2.7.10.2, 2.7.12.1
   ATP + Protein tyrosine ⇌ ADP + Protein tyrosine phosphate  (cytosol)
   Genes: 47715__SBML_DOTuSBML_DOT__peg_._1489

187. alpha-D-Hexose 1-phosphate 1,6-phosphomutase, EC 5.4.2.2
   alpha-D-Hexose 1-phosphate ⇌ alpha-D-Hexose 6-phosphate  (cytosol)
   Genes: 47715__SBML_DOTuSBML_DOT__peg_._584

188. isotetradecanoyl-lipoteichoic acid synthesis (n=24), unlinked, D-alanine substituted
   24 ATP + 24 D-Alanine + Isotetradecanoyllipoteichoic acid (n=24), linked, unsubstituted → 24 PPi + 24 AMP + 48 H+ + Isotetradecanoyllipoteichoic acid (n=24), linked, D-alanine substituted  (cytosol)
   Genes: 47715__SBML_DOTuSBML_DOT__peg_._883

189. aminopeptidase, EC 3.4.13.18
   H2O + Ala-Leu → L-Alanine + L-Leucine  (cytosol)
   Genes: 47715__SBML_DOTuSBML_DOT__peg_._2452 or (47715__SBML_DOTuSBML_DOT__peg_._704 or 47715__SBML_DOTuSBML_DOT__peg_._87)

190. Secondary_alcohol:NAD+ oxidoreductase, EC 1.1.1.1
   NAD + Secondary alcohol ⇌ NADH + H+ + Ketone  (cytosol)
   Genes: 47715__SBML_DOTuSBML_DOT__peg_._786 or 47715__SBML_DOTuSBML_DOT__peg_._961

191. myristoyl-lipoteichoic acid synthesis (n=24), linked, glucose substituted, EC 2.4.1.52
   24 UDP-glucose + Myristoyllipoteichoic acid (n=24), linked, unsubstituted ⇌ 24 UDP + Myristoyllipoteichoic acid (n=24), linked, glucose substituted  (cytosol)
   Genes: 47715__SBML_DOTuSBML_DOT__peg_._2203 or 47715__SBML_DOTuSBML_DOT__peg_._2204 or 47715__SBML_DOTuSBML_DOT__peg_._83 or 47715__SBML_DOTuSBML_DOT__peg_._84

192. FACOAL170(anteiso), EC 6.2.1.3
   ATP + CoA + fa12 → PPi + AMP + fa12coa  (cytosol)
   Genes: 47715__SBML_DOTuSBML_DOT__peg_._2438

193. Protein biosynthesis
   → Protein biosynthesis  (cytosol)
   Genes: (47715__SBML_DOTuSBML_DOT__peg_._1329 or 47715__SBML_DOTuSBML_DOT__peg_._2758) and (47715__SBML_DOTuSBML_DOT__peg_._1675 or 47715__SBML_DOTuSBML_DOT__peg_._656) and 47715__SBML_DOTuSBML_DOT__peg_._1211 and 47715__SBML_DOTuSBML_DOT__peg_._1216 and 47715__SBML_DOTuSBML_DOT__peg_._1217 and 47715__SBML_DOTuSBML_DOT__peg_._1365 and 47715__SBML_DOTuSBML_DOT__peg_._1375 and 47715__SBML_DOTuSBML_DOT__peg_._1377 and 47715__SBML_DOTuSBML_DOT__peg_._1549 and 47715__SBML_DOTuSBML_DOT__peg_._1600 and 47715__SBML_DOTuSBML_DOT__peg_._1601 and 47715__SBML_DOTuSBML_DOT__peg_._1661 and 47715__SBML_DOTuSBML_DOT__peg_._20 and 47715__SBML_DOTuSBML_DOT__peg_._2058 and 47715__SBML_DOTuSBML_DOT__peg_._2061 and 47715__SBML_DOTuSBML_DOT__peg_._2062 and 47715__SBML_DOTuSBML_DOT__peg_._2067 and 47715__SBML_DOTuSBML_DOT__peg_._2068 and 47715__SBML_DOTuSBML_DOT__peg_._2069 and 47715__SBML_DOTuSBML_DOT__peg_._2070 and 47715__SBML_DOTuSBML_DOT__peg_._2071 and 47715__SBML_DOTuSBML_DOT__peg_._2072 and 47715__SBML_DOTuSBML_DOT__peg_._2073 and 47715__SBML_DOTuSBML_DOT__peg_._2074 and 47715__SBML_DOTuSBML_DOT__peg_._2075 and 47715__SBML_DOTuSBML_DOT__peg_._2076 and 47715__SBML_DOTuSBML_DOT__peg_._2077 and 47715__SBML_DOTuSBML_DOT__peg_._2078 and 47715__SBML_DOTuSBML_DOT__peg_._2079 and 47715__SBML_DOTuSBML_DOT__peg_._2080 and 47715__SBML_DOTuSBML_DOT__peg_._2081 and 47715__SBML_DOTuSBML_DOT__peg_._2082 and 47715__SBML_DOTuSBML_DOT__peg_._2083 and 47715__SBML_DOTuSBML_DOT__peg_._2084 and 47715__SBML_DOTuSBML_DOT__peg_._2085 and 47715__SBML_DOTuSBML_DOT__peg_._2086 and 47715__SBML_DOTuSBML_DOT__peg_._2090 and 47715__SBML_DOTuSBML_DOT__peg_._2091 and 47715__SBML_DOTuSBML_DOT__peg_._2092 and 47715__SBML_DOTuSBML_DOT__peg_._2094 and 47715__SBML_DOTuSBML_DOT__peg_._212 and 47715__SBML_DOTuSBML_DOT__peg_._213 and 47715__SBML_DOTuSBML_DOT__peg_._217 and 47715__SBML_DOTuSBML_DOT__peg_._2207 and 47715__SBML_DOTuSBML_DOT__peg_._2219 and 47715__SBML_DOTuSBML_DOT__peg_._2283 and 47715__SBML_DOTuSBML_DOT__peg_._2284 and 47715__SBML_DOTuSBML_DOT__peg_._2285 and 47715__SBML_DOTuSBML_DOT__peg_._2449 and 47715__SBML_DOTuSBML_DOT__peg_._2450 and 47715__SBML_DOTuSBML_DOT__peg_._2516 and 47715__SBML_DOTuSBML_DOT__peg_._253 and 47715__SBML_DOTuSBML_DOT__peg_._2627 and 47715__SBML_DOTuSBML_DOT__peg_._2639 and 47715__SBML_DOTuSBML_DOT__peg_._2643 and 47715__SBML_DOTuSBML_DOT__peg_._2704 and 47715__SBML_DOTuSBML_DOT__peg_._28 and 47715__SBML_DOTuSBML_DOT__peg_._330 and 47715__SBML_DOTuSBML_DOT__peg_._464 and 47715__SBML_DOTuSBML_DOT__peg_._502 and 47715__SBML_DOTuSBML_DOT__peg_._509 and 47715__SBML_DOTuSBML_DOT__peg_._621 and 47715__SBML_DOTuSBML_DOT__peg_._629 and 47715__SBML_DOTuSBML_DOT__peg_._679 and 47715__SBML_DOTuSBML_DOT__peg_._705 and 47715__SBML_DOTuSBML_DOT__peg_._707 and 47715__SBML_DOTuSBML_DOT__peg_._732 and 47715__SBML_DOTuSBML_DOT__peg_._733 and 47715__SBML_DOTuSBML_DOT__peg_._767 and 47715__SBML_DOTuSBML_DOT__peg_._768 and 47715__SBML_DOTuSBML_DOT__peg_._802 and 47715__SBML_DOTuSBML_DOT__peg_._834 and 47715__SBML_DOTuSBML_DOT__peg_._849 and 47715__SBML_DOTuSBML_DOT__peg_._870 and 47715__SBML_DOTuSBML_DOT__peg_._918

194. D-Mannitol-1-phosphate:NAD+ 5-oxidoreductase, EC 1.1.1.17
   NAD + D-mannitol-1-phosphate ⇌ NADH + H+ + D-fructose-6-phosphate  (cytosol)
   Genes: 47715__SBML_DOTuSBML_DOT__peg_._2591 or 47715__SBML_DOTuSBML_DOT__peg_._2591

195. ITP:D-fructose-6-phosphate 1-phosphotransferase, EC 2.7.1.11
   ITP + D-fructose-6-phosphate ⇌ H+ + IDP + D-fructose-1,6-bisphosphate  (cytosol)
   Genes: 47715__SBML_DOTuSBML_DOT__peg_._2692

196. UTP:D-fructose-6-phosphate 1-phosphotransferase, EC 2.7.1.11
   UTP + D-fructose-6-phosphate ⇌ UDP + H+ + D-fructose-1,6-bisphosphate  (cytosol)
   Genes: 47715__SBML_DOTuSBML_DOT__peg_._2692

197. ADP:D-fructose-6-phosphate 1-phosphotransferase, EC 2.7.1.146
   ADP + D-fructose-6-phosphate ⇌ AMP + 2 H+ + D-fructose-1,6-bisphosphate  (cytosol)
   Genes: 47715__SBML_DOTuSBML_DOT__peg_._1723 or 47715__SBML_DOTuSBML_DOT__peg_._1728

198. CTP:D-fructose-6-phosphate 1-phosphotransferase, EC 2.7.1.11
   CTP + D-fructose-6-phosphate ⇌ H+ + CDP + D-fructose-1,6-bisphosphate  (cytosol)
   Genes: 47715__SBML_DOTuSBML_DOT__peg_._2692

199. D-mannose-6-phosphate aldose-ketose-isomerase, EC 5.3.1.8
   D-mannose-6-phosphate ⇌ D-fructose-6-phosphate  (cytosol)
   Genes: 47715__SBML_DOTuSBML_DOT__peg_._73

200. D-glucose-6-phosphate aldose-ketose-isomerase, EC 5.3.1.9
   D-glucose-6-phosphate ⇌ D-fructose-6-phosphate  (cytosol)
   Genes: 47715__SBML_DOTuSBML_DOT__peg_._1964 or 47715__SBML_DOTuSBML_DOT__peg_._295

201. 12-methyl-tridecanoyl-ACP:malonyl-[acyl-carrier-protein] C-acyltransferase (decarboxylating), EC 2.3.1.0
   Malonyl-acyl-carrierprotein- + 12-methyl-tridecanoyl-ACP → CO2 + ACP + 14-methyl-3-oxo-pentadecanoyl-ACP  (cytosol)
   Genes: 47715__SBML_DOTuSBML_DOT__peg_._1241 and 47715__SBML_DOTuSBML_DOT__peg_._1246

202. isohexadecanoyl-Diacylglycerol kinase, EC 2.7.1.107
   ATP + 1,2-Diisohexadecanoyl-sn-glycerol ⇌ ADP + 1,2-diisohexadecanoyl-sn-glycerol 3-phosphate  (cytosol)
   Genes: 47715__SBML_DOTuSBML_DOT__peg_._1610

203. isohexadecanoyl-phosphatidate cytidylyltransferase, EC 2.7.7.41
   CTP + 1,2-diisohexadecanoyl-sn-glycerol 3-phosphate ⇌ PPi + H+ + CDP-1,2-diisohexadecanoylglycerol  (cytosol)
   Genes: 47715__SBML_DOTuSBML_DOT__peg_._673

204. palmitoyl-lipoteichoic acid synthesis (n=24), unlinked, D-alanine substituted
   24 ATP + 24 D-Alanine + Palmitoyllipoteichoic acid (n=24), linked, unsubstituted → 24 PPi + 24 AMP + 48 H+ + Palmitoyllipoteichoic acid (n=24), linked, D-alanine substituted  (cytosol)
   Genes: 47715__SBML_DOTuSBML_DOT__peg_._883

205. isohexadecanoyl-lipoteichoic acid synthesis (n=24), unlinked, D-alanine substituted
   24 ATP + 24 D-Alanine + Isohexadecanoyllipoteichoic acid (n=24), linked, unsubstituted → 24 PPi + 24 AMP + 48 H+ + Isohexadecanoyllipoteichoic acid (n=24), linked, D-alanine substituted  (cytosol)
   Genes: 47715__SBML_DOTuSBML_DOT__peg_._883

206. Sepiapterin aminohydrolase, EC 3.5.4.24
   H2O + H+ + Sepiapterin ⇌ NH3 + Xanthopterin-B2  (cytosol)
   Genes: 47715__SBML_DOTuSBML_DOT__peg_._1385

207. fatty-acid--CoA ligase (hexadecenoate), peroxisomal
   ATP + CoA + hexadecenoate → PPi + AMP + Hexadecenoyl-CoA  (cytosol)
   Genes: 47715__SBML_DOTuSBML_DOT__peg_._2438

208. Maltodextrin glucosidase (dextrin)
   5 H2O + Dextrin → 6 D-Glucose  (cytosol)
   Genes: 47715__SBML_DOTuSBML_DOT__peg_._1750 or 47715__SBML_DOTuSBML_DOT__peg_._587 or 47715__SBML_DOTuSBML_DOT__peg_._958

209. anteisopentadecanoyl-lipoteichoic acid synthesis (n=24), linked, glucose substituted, EC 2.4.1.52
   24 UDP-glucose + Anteisopentadecanoyllipoteichoic acid (n=24), linked, unsubstituted ⇌ 24 UDP + Anteisopentadecanoyllipoteichoic acid (n=24), linked, glucose substituted  (cytosol)
   Genes: 47715__SBML_DOTuSBML_DOT__peg_._2203 or 47715__SBML_DOTuSBML_DOT__peg_._2204 or 47715__SBML_DOTuSBML_DOT__peg_._83 or 47715__SBML_DOTuSBML_DOT__peg_._84

210. UDPglucosamine 4-epimerase, EC 5.1.3.16
   UDP-glucosamine ⇌ UDP-galactosamine  (cytosol)
   Genes: 47715__SBML_DOTuSBML_DOT__peg_._1038 or 47715__SBML_DOTuSBML_DOT__peg_._2266

211. Arbutin 6-phosphate glucohydrolase, EC 3.2.1.86
   H2O + Arbutin-6P ⇌ D-glucose-6-phosphate + Quinol  (cytosol)
   Genes: 47715__SBML_DOTuSBML_DOT__peg_._1641 or 47715__SBML_DOTuSBML_DOT__peg_._2395

212. 6-phospho-beta-glucosidase
   H2O + Salicin-6P → D-glucose-6-phosphate + Saligenin  (cytosol)
   Genes: 47715__SBML_DOTuSBML_DOT__peg_._1641 or 47715__SBML_DOTuSBML_DOT__peg_._2395

213. ATP:erythritol 4-phosphotransferase, EC 2.7.1.27
   ATP + Phycite ⇌ ADP + D-Erythritol 4-phosphate  (cytosol)
   Genes: 47715__SBML_DOTuSBML_DOT__peg_._2270 or 47715__SBML_DOTuSBML_DOT__peg_._998

214. 3-Oxooctodecanoyl-ACP:malonyl-[acyl-carrier-protein] C-acyltransferase (decarboxylating), EC 2.3.1.0
   hexadecanoyl-acp + Malonyl-acyl-carrierprotein- → CO2 + ACP + 3-Oxooctodecanoyl-ACP  (cytosol)
   Genes: 47715__SBML_DOTuSBML_DOT__peg_._1241 and 47715__SBML_DOTuSBML_DOT__peg_._1246

215. rxn04132
   H2O + 5-Hydroxyisourate → CO2 + H+ + (R)-Allantoin  (cytosol)

216. L-Lactate dehydrogenase (menaquinone), EC 1.1.2.3
   L-Lactate + Menaquinone 8 → Pyruvate + Menaquinol 8  (cytosol)
   Genes: 47715__SBML_DOTuSBML_DOT__peg_._1441 or 47715__SBML_DOTuSBML_DOT__peg_._1449 or 47715__SBML_DOTuSBML_DOT__peg_._1881 or 47715__SBML_DOTuSBML_DOT__peg_._687

217. ATP:viomycin O-phosphotransferase, EC 2.7.1.103
   ATP + Viomycin ⇌ ADP + H+ + O-Phosphoviomycin  (cytosol)
   Genes: 47715__SBML_DOTuSBML_DOT__peg_._1610

218. anteisopentadecanoyl-Diacylglycerol kinase, EC 2.7.1.107
   ATP + 1,2-Dianteisopentadecanoyl-sn-glycerol ⇌ ADP + 1,2-dianteisopentadecanoyl-sn-glycerol 3-phosphate  (cytosol)
   Genes: 47715__SBML_DOTuSBML_DOT__peg_._1610

219. anteisopentadecanoyl-phosphatidate cytidylyltransferase, EC 2.7.7.41
   CTP + 1,2-dianteisopentadecanoyl-sn-glycerol 3-phosphate ⇌ PPi + H+ + CDP-1,2-dianteisopentadecanoylglycerol  (cytosol)
   Genes: 47715__SBML_DOTuSBML_DOT__peg_._673

220. anteisopentadecanoyl-lipoteichoic acid synthesis (n=24), unlinked, D-alanine substituted
   24 ATP + 24 D-Alanine + Anteisopentadecanoyllipoteichoic acid (n=24), linked, unsubstituted → 24 PPi + 24 AMP + 47 H+ + Anteisopentadecanoyllipoteichoic acid (n=24), linked, D-alanine substituted  (cytosol)
   Genes: 47715__SBML_DOTuSBML_DOT__peg_._883

221. ATP:protein-L-histidine N(pi)-phosphotransferase, EC 2.7.13.1
   ATP + Protein histidine ⇌ ADP + H+ + Protein N-pros-phosphohistidine  (cytosol)
   Genes: 47715__SBML_DOTuSBML_DOT__peg_._1649 or 47715__SBML_DOTuSBML_DOT__peg_._2366

222. FACOAL140(ISO), EC 6.2.1.3
   ATP + CoA + fa1 → PPi + AMP + fa1coa  (cytosol)
   Genes: 47715__SBML_DOTuSBML_DOT__peg_._2438

223. isotetradecanoyl-lipoteichoic acid synthesis (n=24), linked, glucose substituted, EC 2.4.1.52
   24 UDP-glucose + Isotetradecanoyllipoteichoic acid (n=24), linked, unsubstituted ⇌ 24 UDP + Isotetradecanoyllipoteichoic acid (n=24), linked, glucose substituted  (cytosol)
   Genes: 47715__SBML_DOTuSBML_DOT__peg_._2203 or 47715__SBML_DOTuSBML_DOT__peg_._2204 or 47715__SBML_DOTuSBML_DOT__peg_._83 or 47715__SBML_DOTuSBML_DOT__peg_._84

224. rxn06750, EC 2.4.99.8
   CMP-N-acetylneuraminate + GM2 ⇌ CMP + H+ + GD2  (cytosol)
   Genes: 47715__SBML_DOTuSBML_DOT__peg_._697

225. PPTT, EC 2.5.1.-, 2.5.1.33
   Isopentenyldiphosphate + pendp → PPi + H+ + all-trans-Hexaprenyl diphosphate  (cytosol)
   Genes: (47715__SBML_DOTuSBML_DOT__peg_._1650 or 47715__SBML_DOTuSBML_DOT__peg_._647) or 47715__SBML_DOTuSBML_DOT__peg_._648

226. trans-hexaprenyltranstransferase, EC 2.5.1.-, 2.5.1.30
   Isopentenyldiphosphate + all-trans-Hexaprenyl diphosphate → PPi + H+ + all-trans-Heptaprenyl diphosphate  (cytosol)
   Genes: (47715__SBML_DOTuSBML_DOT__peg_._1650 or 47715__SBML_DOTuSBML_DOT__peg_._647) and 47715__SBML_DOTuSBML_DOT__peg_._648

227. rxn12008, EC 2.5.1.-
   Isopentenyldiphosphate + all-trans-Heptaprenyl diphosphate → PPi + H+ + Farnesylfarnesylgeraniol  (cytosol)

228. [Protein]-L-serine epimerase, EC 5.1.1.16
   Protein serine ⇌ [Protein]-D-serine  (cytosol)
   Genes: 47715__SBML_DOTuSBML_DOT__peg_._885

229. FACOAL170(ISO), EC 6.2.1.3
   ATP + CoA + fa11 → PPi + AMP + fa11coa  (cytosol)
   Genes: 47715__SBML_DOTuSBML_DOT__peg_._2438

230. CMP-N-acetylneuraminate:alpha-N-acetylneuraminyl-2,3-beta-D-galactoside alpha-2,8-N-acetylneuraminyltransferase, EC 2.4.99.8
   CMP-N-acetylneuraminate + alpha-N-Acetylneuraminyl-2,3-beta-D-galactosyl-R ⇌ CMP + H+ + alpha-N-Acetylneuraminyl-2,8-alpha-N-acetylneuraminyl-2,3-beta-D- galactosyl-R  (cytosol)
   Genes: 47715__SBML_DOTuSBML_DOT__peg_._697

231. S-Methyl-3-phospho-1-thio-D-glycerate phosphohydrolase, EC 3.1.3.14
   H2O + S-Methyl-3-phospho-1-thio-D-glycerate ⇌ Phosphate + H+ + S-Methyl-1-thio-D-glycerate  (cytosol)
   Genes: 47715__SBML_DOTuSBML_DOT__peg_._1422

232. isohexadecanoyl-lipoteichoic acid synthesis (n=24), linked, glucose substituted, EC 2.4.1.52
   24 UDP-glucose + Isohexadecanoyllipoteichoic acid (n=24), linked, unsubstituted ⇌ 24 UDP + Isohexadecanoyllipoteichoic acid (n=24), linked, glucose substituted  (cytosol)
   Genes: 47715__SBML_DOTuSBML_DOT__peg_._2203 or 47715__SBML_DOTuSBML_DOT__peg_._2204 or 47715__SBML_DOTuSBML_DOT__peg_._83 or 47715__SBML_DOTuSBML_DOT__peg_._84

233. Lysolecithin 2,3-acylmutase, EC 5.4.1.1
   3-Lysolecithin ⇌ 2-Lysolecithin  (cytosol)
   Genes: 47715__SBML_DOTuSBML_DOT__peg_._184 or 47715__SBML_DOTuSBML_DOT__peg_._545

234. FACOAL150(ISO), EC 6.2.1.3
   ATP + CoA + fa3 → PPi + AMP + fa3coa  (cytosol)
   Genes: 47715__SBML_DOTuSBML_DOT__peg_._2438

235. CoA,glutathione:NADP+ oxidoreductase (disulfide-forming), EC 1.8.1.10
   NADP + CoA + GSH ⇌ NADPH + CoA-glutathione  (cytosol)
   Genes: 47715__SBML_DOTuSBML_DOT__peg_._2381

236. Dihydrolipoamide:NAD+ oxidoreductase, EC 1.8.1.4
   NAD + Dihydrolipoamide ⇌ NADH + H+ + Lipoamide  (cytosol)
   Genes: 47715__SBML_DOTuSBML_DOT__peg_._1440

237. 2-oxoglutarate:[dihydrolipoyllysine-residue succinyltransferase]-lipoyllysine 2-oxidoreductase (decarboxylating, acceptor-succinylating), EC 1.2.4.2
   2-Oxoglutarate + H+ + Lipoamide ⇌ CO2 + S-Succinyldihydrolipoamide  (cytosol)
   Genes: 47715__SBML_DOTuSBML_DOT__peg_._1827

238. diacylglycerol kinase (n-C12:0), EC 2.7.1.107
   ATP + 1,2-Diacyl-sn-glycerol didodecanoyl ⇌ ADP + 1,2-didodecanoyl-sn-glycerol 3-phosphate  (cytosol)
   Genes: 47715__SBML_DOTuSBML_DOT__peg_._1610

239. CDP-diacylglycerol synthetase (n-C12:0), EC 2.7.7.41
   CTP + 1,2-didodecanoyl-sn-glycerol 3-phosphate ⇌ PPi + H+ + CDP-1,2-didodecanoylglycerol  (cytosol)
   Genes: 47715__SBML_DOTuSBML_DOT__peg_._673

240. 6-phospho-beta-D-glucosyl-(1->4)-D-glucose 6-phosphoglucohydrolase, EC 3.2.1.86
   H2O + cellobiose 6-phoshate → D-Glucose + D-glucose-6-phosphate  (cytosol)
   Genes: (47715__SBML_DOTuSBML_DOT__peg_._1641 or 47715__SBML_DOTuSBML_DOT__peg_._2395) or (47715__SBML_DOTuSBML_DOT__peg_._1641 or 47715__SBML_DOTuSBML_DOT__peg_._2395)

241. Undecaprenyl-diphospho-N-acetylmuramoyl-(N-acetylglucosamine)-, EC 6.3.1.2
   ATP + NH3 + Undecaprenyl-diphospho-N-acetylmuramoyl--N-acetylglucosamine-L-ala-D-glu-meso-2-6-diaminopimeloyl-D-ala-D-ala → ADP + Phosphate + H+ + Undecaprenyl-diphospho-N-acetylmuramoyl-(N-acetylglucosamine)-L-alanyl-D-glutaminyl-meso-2,6-diaminopimeloyl-D-alanyl-D-alanine  (cytosol)
   Genes: 47715__SBML_DOTuSBML_DOT__peg_._713

242. rxn03931, EC 3.7.1.-
   H2O + DKDI → H+ + DKH  (cytosol)
   Genes: 47715__SBML_DOTuSBML_DOT__peg_._2305

243. ATP:5-dehydro-2-deoxy-D-gluconate 6-phosphotransferase
   ATP + DKH ⇌ ADP + H+ + DKHP  (cytosol)
   Genes: 47715__SBML_DOTuSBML_DOT__peg_._2306 and 47715__SBML_DOTuSBML_DOT__peg_._2307

244. adenylate kinase (Inorganic triphosphate)
   AMP + Triphosphate ⇌ ADP + PPi  (cytosol)
   Genes: 47715__SBML_DOTuSBML_DOT__peg_._2088

245. rxn04133
   H2O + 5-Hydroxyisourate → CO2 + H+ + Allantoin  (cytosol)

246. Acetamide amidohydrolase, EC 3.5.1.4
   H2O + Acetamide → NH3 + Acetate  (cytosol)
   Genes: 47715__SBML_DOTuSBML_DOT__peg_._1348

247. 8-methyl-nonanoyl-ACP:malonyl-[acyl-carrier-protein] C-acyltransferase (decarboxylating), EC 2.3.1.0
   Malonyl-acyl-carrierprotein- + 8-methyl-nonanoyl-ACP → CO2 + ACP + 10-methyl-3-oxo-undecanoyl-ACP  (cytosol)
   Genes: 47715__SBML_DOTuSBML_DOT__peg_._1241 and 47715__SBML_DOTuSBML_DOT__peg_._1246

248. hydrogen peroxide reductase (thioredoxin), EC 1.11.1.-
   H2O2 + trdrd → 2 H2O + trdox  (cytosol)
   Genes: Thioredoxin or Thioredoxin

249. Cystathionine L-homocysteine-lyase (deaminating), EC 4.4.1.8
   H2O + Cystathionine → NH3 + Pyruvate + Homocysteine  (cytosol)
   Genes: 47715__SBML_DOTuSBML_DOT__peg_._2227

250. isotetradecanoyl-Diacylglycerol kinase, EC 2.7.1.107
   ATP + 1,2-Diisotetradecanoyl-sn-glycerol ⇌ ADP + 1,2-diisotetradecanoyl-sn-glycerol 3-phosphate  (cytosol)
   Genes: 47715__SBML_DOTuSBML_DOT__peg_._1610

251. isotetradecanoyl-phosphatidate cytidylyltransferase, EC 2.7.7.41
   CTP + 1,2-diisotetradecanoyl-sn-glycerol 3-phosphate ⇌ PPi + H+ + CDP-1,2-diisotetradecanoylglycerol  (cytosol)
   Genes: 47715__SBML_DOTuSBML_DOT__peg_._673

252. S-Alkyl-L-cysteine S-oxide alkyl-sulfenate-lyase, EC 4.4.1.4
   S-Alkyl-L-cysteine S-oxide ⇌ Dehydroalanine + Alkyl sulfenate  (cytosol)
   Genes: 47715__SBML_DOTuSBML_DOT__peg_._2227

253. fatty-acid--CoA ligase (octadecenoate)
   ATP + CoA + octadecenoate → PPi + AMP + Octadecenoyl-CoA  (cytosol)
   Genes: 47715__SBML_DOTuSBML_DOT__peg_._2438

254. diacylglycerol kinase (n-C14:0), EC 2.7.1.107
   ATP + 1,2-Diacyl-sn-glycerol ditetradecanoyl ⇌ ADP + 1,2-ditetradecanoyl-sn-glycerol 3-phosphate  (cytosol)
   Genes: 47715__SBML_DOTuSBML_DOT__peg_._1610

255. CDP-diacylglycerol synthetase (n-C14:0), EC 2.7.7.41
   CTP + 1,2-ditetradecanoyl-sn-glycerol 3-phosphate ⇌ PPi + H+ + CDP-1,2-ditetradecanoylglycerol  (cytosol)
   Genes: 47715__SBML_DOTuSBML_DOT__peg_._673

256. 2-dehydropantoate formaldehyde-lyase (3-methyl-2-oxobutanoate-forming), EC 2.1.2.11, 4.1.2.12
   2-Dehydropantoate ⇌ Formaldehyde + 3-Methyl-2-oxobutanoate  (cytosol)
   Genes: 47715__SBML_DOTuSBML_DOT__peg_._1201

257. formaldehyde:NAD+ oxidoreductase (mycothiol-formylating), EC 1.2.1.-, 1.2.1.66
   NAD + Formaldehyde + Mycothiol ⇌ NADH + H+ + S-Formylmycothiol  (cytosol)
   Genes: 47715__SBML_DOTuSBML_DOT__peg_._2523

258. 10-methyl-undecanoyl-ACP:malonyl-[acyl-carrier-protein] C-acyltransferase (decarboxylating), EC 2.3.1.0
   Malonyl-acyl-carrierprotein- + 10-methyl-undecanoyl-ACP → CO2 + ACP + 12-methyl-3-oxo-tridecanoyl-ACP  (cytosol)
   Genes: 47715__SBML_DOTuSBML_DOT__peg_._1241 and 47715__SBML_DOTuSBML_DOT__peg_._1246

259. diacylglycerol kinase (n-C16:1), EC 2.7.1.107
   ATP + 1,2-Diacyl-sn-glycerol dihexadec-9-enoyl ⇌ ADP + 1,2-dihexadec-9-enoyl-sn-glycerol 3-phosphate  (cytosol)
   Genes: 47715__SBML_DOTuSBML_DOT__peg_._1610

260. CDP-diacylglycerol synthetase (n-C16:1), EC 2.7.7.41
   CTP + 1,2-dihexadec-9-enoyl-sn-glycerol 3-phosphate ⇌ PPi + H+ + CDP-1,2-dihexadec-9-enoylglycerol  (cytosol)
   Genes: 47715__SBML_DOTuSBML_DOT__peg_._673

261. Lysophospholipase L1 (2-acylglycerophosphoglycerol, n-C18:0) (periplasm), EC 3.1.1.5
   H+ + ocdca + Glycerophosphoglycerol → H2O + 1-Acyl-sn-glycero-3-phosphoglycerol octadecanoyl  (cytosol)

262. Phospholipase A2 (phosphatidylglycerol, n-C18:0) (periplasm), EC 3.1.1.4
   H+ + ocdca + 1-Acyl-sn-glycero-3-phosphoglycerol octadecanoyl → H2O + Phosphatidylglycerol dioctadecanoyl  (cytosol)

263. stearoyl-cardiolipin synthase
   2 Phosphatidylglycerol dioctadecanoyl → Glycerol + Stearoylcardiolipin (B. subtilis)  (cytosol)

264. TECA4S
   H2O + 30 UDP-glucose + 30 UDP-N-acetyl-D-galactosamine → 30 UDP + 30 H+ + 30 UMP + tcam  (cytosol)

265. 2-octaprenylphenol hydroxylase
   O2 + 2 2-Octaprenylphenol → 2 2-Octaprenyl-6-hydroxyphenol  (cytosol)

266. stearoyl-UDP-glucosyltransferase (monoglucosyl)
   UDP-glucose + 1,2-Diacyl-sn-glycerol dioctadecanoyl → UDP + Monoglucosyl-1,2 distearoylglycerol  (cytosol)

267. stearoyl-UDP-glucosyltransferase (diglucosyl)
   UDP-glucose + Monoglucosyl-1,2 distearoylglycerol → UDP + Diglucosyl-1,2 distearoylglycerol  (cytosol)

268. stearoyl-lipoteichoic acid synthesis (n=24), linked, unsubstituted, EC 2.7.8.12
   24 CDPglycerol + Diglucosyl-1,2 distearoylglycerol → 24 CMP + 24 H+ + Stearoyllipoteichoic acid (n=24), linked, unsubstituted  (cytosol)

269. stearoyl-lipoteichoic acid synthesis (n=24), linked, glucose substituted, EC 2.4.1.52
   24 UDP-glucose + Stearoyllipoteichoic acid (n=24), linked, unsubstituted ⇌ 24 UDP + Stearoyllipoteichoic acid (n=24), linked, glucose substituted  (cytosol)
   Genes: 47715__SBML_DOTuSBML_DOT__peg_._2203 or 47715__SBML_DOTuSBML_DOT__peg_._2204 or 47715__SBML_DOTuSBML_DOT__peg_._83 or 47715__SBML_DOTuSBML_DOT__peg_._84

270. stearoyl-lipoteichoic acid synthesis (n=24), unlinked, D-alanine substituted
   24 ATP + 24 D-Alanine + Stearoyllipoteichoic acid (n=24), linked, unsubstituted → 24 PPi + 24 AMP + 48 H+ + Stearoyllipoteichoic acid (n=24), linked, D-alanine substituted  (cytosol)
   Genes: 47715__SBML_DOTuSBML_DOT__peg_._883

271. stearoyl-lipoteichoic acid synthesis (n=24), linked, N-acetylglucosamine substituted, EC 2.7.8.-
   24 UDP-N-acetylglucosamine + Stearoyllipoteichoic acid (n=24), linked, unsubstituted → 24 UDP + Stearoyllipoteichoic acid (n=24), linked, N-acetyl-D-glucosamine  (cytosol)

272. Lysophospholipase L2 (2-acylglycerophosphoethanolamine, n-C18:0), EC 3.1.1.5
   H+ + Glycerophosphoethanolamine + ocdca → H2O + 2-Acyl-sn-glycero-3-phosphoethanolamine (n-C18:0)  (cytosol)

273. Phospholipase A1 (phosphatidylethanolamine, n-C18:0) (periplasm), EC 3.1.1.32
   H+ + ocdca + 2-Acyl-sn-glycero-3-phosphoethanolamine (n-C18:0) → H2O + phosphatidylethanolamine dioctadecanoyl  (cytosol)

274. Adenosine 3',5'-bisphosphate 3'-phosphohydrolase, EC 3.1.3.7
   H2O + Adenosine 3-5-bisphosphate → Phosphate + AMP  (cytosol)

275. isoheptadecanoyl-UDP-glucosyltransferase (monoglucosyl)
   UDP-glucose + 1,2-Diisoheptadecanoyl-sn-glycerol → UDP + Monoglucosyl-1,2 diisoheptadecanoylglycerol  (cytosol)

276. isoheptadecanoyl-UDP-glucosyltransferase (diglucosyl)
   UDP-glucose + Monoglucosyl-1,2 diisoheptadecanoylglycerol → UDP + Diglucosyl-1,2 diisoheptadecanoylglycerol  (cytosol)

277. isoheptadecanoyl-lipoteichoic acid synthesis (n=24), linked, unsubstituted, EC 2.7.8.12
   24 CDPglycerol + Diglucosyl-1,2 diisoheptadecanoylglycerol → 24 CMP + 24 H+ + Isoheptadecanoyllipoteichoic acid (n=24), linked, unsubstituted  (cytosol)

278. isoheptadecanoyl-lipoteichoic acid synthesis (n=24), linked, glucose substituted, EC 2.4.1.52
   24 UDP-glucose + Isoheptadecanoyllipoteichoic acid (n=24), linked, unsubstituted ⇌ 24 UDP + Isoheptadecanoyllipoteichoic acid (n=24), linked, glucose substituted  (cytosol)
   Genes: 47715__SBML_DOTuSBML_DOT__peg_._2203 or 47715__SBML_DOTuSBML_DOT__peg_._2204 or 47715__SBML_DOTuSBML_DOT__peg_._83 or 47715__SBML_DOTuSBML_DOT__peg_._84

279. isoheptadecanoyl-lipoteichoic acid synthesis (n=24), unlinked, D-alanine substituted
   24 ATP + 24 D-Alanine + Isoheptadecanoyllipoteichoic acid (n=24), linked, unsubstituted → 24 PPi + 24 AMP + 48 H+ + Isoheptadecanoyllipoteichoic acid (n=24), linked, D-alanine substituted  (cytosol)
   Genes: 47715__SBML_DOTuSBML_DOT__peg_._883

280. isoheptadecanoyl-lipoteichoic acid synthesis (n=24), linked, N-acetylglucosamine substituted, EC 2.7.8.-
   24 UDP-N-acetylglucosamine + Isoheptadecanoyllipoteichoic acid (n=24), linked, unsubstituted → 24 UDP + Isoheptadecanoyllipoteichoic acid (n=24), linked, N-acetyl-D-glucosamine  (cytosol)

281. 2-octaprenyl-6-methoxyphenol hydroxylase
   O2 + 2-Octaprenyl-6-methoxyphenol → H2O + 2-Octaprenyl-6-methoxy-1,4-benzoquinone  (cytosol)

282. anteisoheptadecanoyl-UDP-glucosyltransferase (monoglucosyl)
   UDP-glucose + 1,2-Dianteisoheptadecanoyl-sn-glycerol → UDP + Monoglucosyl-1,2 dianteisoheptadecanoylglycerol  (cytosol)

283. anteisoheptadecanoyl-UDP-glucosyltransferase (diglucosyl)
   UDP-glucose + Monoglucosyl-1,2 dianteisoheptadecanoylglycerol → UDP + Diglucosyl-1,2 dianteisoheptadecanoylglycerol  (cytosol)

284. anteisoheptadecanoyl-lipoteichoic acid synthesis (n=24), linked, unsubstituted, EC 2.7.8.12
   24 CDPglycerol + Diglucosyl-1,2 dianteisoheptadecanoylglycerol → 24 CMP + 24 H+ + Anteisoheptadecanoyllipoteichoic acid (n=24), linked, unsubstituted  (cytosol)

285. anteisoheptadecanoyl-lipoteichoic acid synthesis (n=24), linked, glucose substituted, EC 2.4.1.52
   24 UDP-glucose + Anteisoheptadecanoyllipoteichoic acid (n=24), linked, unsubstituted ⇌ 24 UDP + Anteisoheptadecanoyllipoteichoic acid (n=24), linked, glucose substituted  (cytosol)
   Genes: 47715__SBML_DOTuSBML_DOT__peg_._2203 or 47715__SBML_DOTuSBML_DOT__peg_._2204 or 47715__SBML_DOTuSBML_DOT__peg_._83 or 47715__SBML_DOTuSBML_DOT__peg_._84

286. anteisoheptadecanoyl-lipoteichoic acid synthesis (n=24), unlinked, D-alanine substituted
   24 ATP + 24 D-Alanine + Anteisoheptadecanoyllipoteichoic acid (n=24), linked, unsubstituted → 24 PPi + 24 AMP + 48 H+ + Anteisoheptadecanoyllipoteichoic acid (n=24), linked, D-alanine substituted  (cytosol)
   Genes: 47715__SBML_DOTuSBML_DOT__peg_._883

287. anteisoheptadecanoyl-lipoteichoic acid synthesis (n=24), linked, N-acetylglucosamine substituted, EC 2.7.8.-
   24 UDP-N-acetylglucosamine + Anteisoheptadecanoyllipoteichoic acid (n=24), linked, unsubstituted → 24 UDP + Anteisoheptadecanoyllipoteichoic acid (n=24), linked, N-acetyl-D-glucosamine  (cytosol)

288. CDP-glycerol:poly(glycerophosphate) glycerophosphotransferase, EC 2.7.8.12
   45 CDPglycerol + N-Acetyl-beta-D-mannosaminyl-1,4-N-acetyl-D- glucosaminyldiphosphoundecaprenol → 45 CMP + 45 H+ + Prenol-45n teichoic acid  (cytosol)

289. Poly(glycerol-phosphate) alpha-glucosyltransferase, EC 2.4.1.52
   45 UDP-glucose + Prenol-45n teichoic acid ⇌ 45 UDP + Prenol-45n teichoic acid-glucose substituted  (cytosol)
   Genes: 47715__SBML_DOTuSBML_DOT__peg_._2203 or 47715__SBML_DOTuSBML_DOT__peg_._2204 or 47715__SBML_DOTuSBML_DOT__peg_._83 or 47715__SBML_DOTuSBML_DOT__peg_._84

290. D-alanine-poly(phosphoribitol) ligase, EC 6.1.1.13
   45 ATP + 45 D-Alanine + Prenol-45n teichoic acid → 45 PPi + 45 AMP + 90 H+ + Prenol-45n teichoic acid-alanine substituted  (cytosol)
   Genes: 47715__SBML_DOTuSBML_DOT__peg_._880 and 47715__SBML_DOTuSBML_DOT__peg_._881 and 47715__SBML_DOTuSBML_DOT__peg_._883

291. Methyltransferase, EC 2.1.1.-
   S-Adenosyl-L-methionine + Tetrahydropteroyltri-L-glutamate → S-Adenosyl-homocysteine + H+ + 5-Methyltetrahydropteroyltri-L-glutamate  (cytosol)
   Genes: 47715__SBML_DOTuSBML_DOT__peg_._1872

292. S-adenosylmethione:2-demthylmenaquinone methyltransferase (menaquinone 7)
   S-Adenosyl-homocysteine + H+ + Menaquinone 7 → S-Adenosyl-L-methionine + 2dmmq7  (cytosol)

293. 1,4-dihydroxy-2-naphthoate octaprenyltransferase
   NADH + CO2 + PPi + H+ + 2dmmq7 → NAD + 1-4-Dihydroxy-2-naphthoate + all-trans-Heptaprenyl diphosphate  (cytosol)

294. biotin-carboxyl-carrier-protein:carbon-dioxide ligase (ADP-forming), EC 6.3.4.14
   ATP + H2CO3 + Holo-[carboxylase] ⇌ ADP + Phosphate + H+ + Carboxybiotin-carboxyl-carrier protein  (cytosol)
   Genes: 47715__SBML_DOTuSBML_DOT__peg_._1238 and 47715__SBML_DOTuSBML_DOT__peg_._1240

295. Acetyl-CoA:carbon-dioxide ligase (ADP-forming), EC 6.4.1.2
   Acetyl-CoA + Carboxybiotin-carboxyl-carrier protein → Malonyl-CoA + Holo-[carboxylase]  (cytosol)
   Genes: 47715__SBML_DOTuSBML_DOT__peg_._1236 and 47715__SBML_DOTuSBML_DOT__peg_._1237

296. glycogen synthase (ADPGlc), EC 2.4.1.21
   ADPglucose + glycogen(n-1) ⇌ ADP + Glycogen  (cytosol)
   Genes: 47715__SBML_DOTuSBML_DOT__peg_._2710

297. 1,4-alpha-glucan-branching enzyme
   Phosphate + Glycogen ⇌ Glucose-1-phosphate + glycogen(n-1)  (cytosol)
   Genes: 47715__SBML_DOTuSBML_DOT__peg_._2709